EMBL GEMs Rhizobium leguminosarum OV483: Tyrosine, Tryptophan, and Phenylalanine Metabolism
Organism: Rhizobium leguminosarum OV483
20 reactions and 28 genes.
The model file names no subsystems; reactions are grouped by the subsystem or pathway that their identifiers have in BiGG, VMH, KEGG or MetaCyc, so a group may be only a fragment of its pathway.

1. 3-deoxy-D-arabino-heptulosonate 7-phosphate synthetase (DDPA), EC 2.5.1.54
   D-Erythrose 4-phosphate + H2O + Phosphoenolpyruvate → 2-Dehydro-3-deoxy-D-arabino-heptonate 7-phosphate + Phosphate  (cytosol)
   Genes: WP_037061057.1 or WP_037066286.1

2. 3-dehydroquinate synthase (DHQS), EC 4.2.3.4
   2-Dehydro-3-deoxy-D-arabino-heptonate 7-phosphate → 3-Dehydroquinate + Phosphate  (cytosol)
   Genes: WP_037059414.1 or WP_037061528.1

3. 3-dehydroquinate dehydratase, irreversible (DHQTi), EC 4.2.1.10
   3-Dehydroquinate → 3-Dehydroshikimate + H2O  (cytosol)
   Genes: WP_037063520.1 or WP_037067373.1

4. Shikimate dehydrogenase (SHK3Dr), EC 1.1.1.282
   3-Dehydroshikimate + H+ + Nicotinamide adenine dinucleotide phosphate - reduced ⇌ Nicotinamide adenine dinucleotide phosphate + Shikimate  (cytosol)
   Genes: WP_037064592.1

5. Shikimate kinase (SHKK), EC 2.7.1.71
   ATP + Shikimate → ADP + H+ + Shikimate 5-phosphate  (cytosol)
   Genes: WP_037059416.1 or WP_037061528.1

6. 3-phosphoshikimate 1-carboxyvinyltransferase (PSCVT), EC 2.5.1.19
   Phosphoenolpyruvate + Shikimate 5-phosphate ⇌ 5-O-(1-Carboxyvinyl)-3-phosphoshikimate + Phosphate  (cytosol)
   Genes: WP_037059790.1

7. Chorismate synthase (CHORS), EC 4.2.3.5
   5-O-(1-Carboxyvinyl)-3-phosphoshikimate → Chorismate + Phosphate  (cytosol)
   Genes: WP_037059842.1

8. Anthranilate synthase (ANS), EC 4.1.3.27
   Chorismate + L-Glutamine → Anthranilate + L-Glutamate + H+ + Pyruvate  (cytosol)

9. Anthranilate phosphoribosyltransferase (ANPRT), EC 2.4.2.18
   Anthranilate + 5-Phospho-alpha-D-ribose 1-diphosphate → Diphosphate + N-(5-Phospho-D-ribosyl)anthranilate  (cytosol)
   Genes: WP_037061698.1

10. Phosphoribosylanthranilate isomerase (irreversible) (PRAIi), EC 5.3.1.24
   N-(5-Phospho-D-ribosyl)anthranilate → 1-(2-Carboxyphenylamino)-1-deoxy-D-ribulose 5-phosphate  (cytosol)
   Genes: WP_037064556.1

11. Indole-3-glycerol-phosphate synthase (IGPS), EC 4.1.1.48
   1-(2-Carboxyphenylamino)-1-deoxy-D-ribulose 5-phosphate + H+ → C'-(3-Indolyl)-glycerol 3-phosphate + CO2 + H2O  (cytosol)
   Genes: WP_037061697.1

12. Tryptophan synthase (indoleglycerol phosphate) (TRPS1), EC 4.2.1.20
   C'-(3-Indolyl)-glycerol 3-phosphate + L-Serine → Glyceraldehyde 3-phosphate + H2O + L-Tryptophan  (cytosol)
   Genes: WP_037064554.1 and WP_037064555.1

13. Tryptophan synthase (indoleglycerol phosphate) (TRPS3), EC 4.2.1.20
   C'-(3-Indolyl)-glycerol 3-phosphate → Glyceraldehyde 3-phosphate + Indole  (cytosol)
   Genes: WP_037064554.1

14. Tryptophan synthase (indole) (TRPS2), EC 4.2.1.20
   Indole + L-Serine → H2O + L-Tryptophan  (cytosol)
   Genes: WP_037064555.1

15. Phenylalanine transaminase (PHETA1), EC 2.6.1.9
   2-Oxoglutarate + L-Phenylalanine ⇌ L-Glutamate + Phenylpyruvate  (cytosol)
   Genes: WP_037058497.1 or WP_037058587.1 or WP_037058601.1 or WP_037060794.1 or WP_037062102.1 or WP_037062255.1 or WP_037063046.1 or WP_037063557.1 or WP_037065894.1 or WP_037068738.1

16. Tyrosine transaminase (TYRTA), EC 2.6.1.1, 2.6.1.5, 2.6.1.57
   2-Oxoglutarate + L-Tyrosine ⇌ 3-(4-Hydroxyphenyl)pyruvate + L-Glutamate  (cytosol)
   Genes: WP_037058497.1 or WP_037058587.1 or WP_037060794.1 or WP_037062102.1 or WP_037063046.1 or WP_037063557.1 or WP_037065894.1 or WP_037068738.1

17. Indolepyruvate ferredoxin oxidoreductase (phenylpyvurate) (IOR2b)
   Coenzyme A + Phenylpyruvate + Ferredoxin (oxidized form 4:2) ⇌ CO2 + H+ + Phenylacetyl-CoA + Ferredoxin (reduced form 4:2)  (cytosol)

18. Chorismate mutase (CHORM), EC 5.4.99.5
   Chorismate → Prephenate  (cytosol)
   Genes: WP_037059117.1

19. Prephenate dehydrogenase (PPND), EC 1.3.1.12
   Nicotinamide adenine dinucleotide + Prephenate → 3-(4-Hydroxyphenyl)pyruvate + CO2 + Nicotinamide adenine dinucleotide - reduced  (cytosol)
   Genes: WP_037059117.1 or WP_037059274.1

20. Prephenate dehydratase (PPNDH), EC 4.2.1.91
   H+ + Prephenate → CO2 + H2O + Phenylpyruvate  (cytosol)
   Genes: WP_037065405.1

Genes: WP_037061698.1, WP_037059117.1, WP_037059842.1, WP_037061057.1, WP_037066286.1, WP_037059414.1, WP_037061528.1, WP_037063520.1, WP_037067373.1, WP_037061697.1, WP_037058497.1, WP_037058587.1, WP_037058601.1, WP_037060794.1, WP_037062102.1, WP_037062255.1, WP_037063046.1, WP_037063557.1, WP_037065894.1, WP_037068738.1, WP_037059274.1, WP_037065405.1, WP_037064556.1, WP_037059790.1, WP_037064592.1, WP_037059416.1, WP_037064554.1, WP_037064555.1